One subsystem of BC01_69 (blhansen/GEM_method_review), a genome-scale metabolic model of an organism or community that the file does not name: 3 reactions and 6 genes.
The model file names no subsystems; reactions are grouped by the subsystem or pathway that their identifiers have in BiGG, VMH, KEGG or MetaCyc, so a group may be only a fragment of its pathway.

1. aldose reductase (methylglyoxal), EC 1.1.1, 1.1.1.-
   H+ + methylglyoxal + NADPH(4-) -> hydroxyacetone + NADP(3-)  (cytoplasm)
   Genes: HGNC:380 or HGNC:381 or HGNC:389

2. hydroxyacylglutathione hydrolase, EC 3.1.2.6
   H2O + (R)-S-lactoylglutathionate(1-) -> glutathionate(1-) + H+ + (R)-lactate  (cytoplasm)
   Genes: HGNC:14177 or HGNC:4805

3. lactoylglutathione lyase, EC 4.4.1.5
   glutathionate(1-) + methylglyoxal -> (R)-S-lactoylglutathionate(1-)  (cytoplasm)
   Genes: HGNC:4323

Subsystem: Methylglyoxal Metabolism